The Consensus Genome-Scale Metabolic Model of Yeast (hongzhonglu/digital_cell_course): Pentose phosphate pathway
Organism: Saccharomyces cerevisiae S288C
14 reactions and 18 genes.

1. deoxyribokinase (r_0332), EC 2.7.1.15
   2-deoxy-D-ribose + ATP -> 2-deoxy-D-ribose 5-phosphate + ADP + H+  (cytoplasm)
   Genes: RBK1
   KEGG R02750; MetaNetX MNXR97781

2. phosphoglucomutase (r_0888), EC 5.4.2.2
   D-glucose 6-phosphate <-> D-glucose 1-phosphate  (cytoplasm)
   Genes: PGM2 or PGM1
   Evidence: PMID 18042468, 8119301
   KEGG R08639; MetaNetX MNXR102548

3. phosphopentomutase (r_0907), EC 5.4.2.2, 5.4.2.7
   alpha-D-ribose 1-phosphate(2-) <-> ribose-5-phosphate  (cytoplasm)
   Genes: PGM1 or PGM2 or PRM15
   MetaNetX MNXR103115

4. phosphoribosylpyrophosphate synthetase (r_0916), EC 2.7.6.1
   ATP + ribose-5-phosphate -> AMP + H+ + PRPP  (cytoplasm)
   Genes: (PRS1 and PRS2) or (PRS1 and PRS3) or (PRS1 and PRS4) or (PRS2 and PRS5) or (PRS4 and PRS5)
   Evidence: PMID 10212224
   MetaNetX MNXR103215

5. ribose-5-phosphate isomerase (r_0982), EC 5.3.1.6
   D-ribulose 5-phosphate <-> ribose-5-phosphate  (cytoplasm)
   Genes: RKI1
   Evidence: PMID 9763699
   MetaNetX MNXR104084

6. transketolase 1 (r_1049), EC 2.2.1.1
   D-xylulose 5-phosphate + ribose-5-phosphate <-> glyceraldehyde 3-phosphate + sedoheptulose 7-phosphate  (cytoplasm)
   Genes: TKL2 or TKL1
   Evidence: PMID 8268320
   MetaNetX MNXR104868

7. transketolase 2 (r_1050), EC 2.2.1.1
   D-erythrose 4-phosphate + D-xylulose 5-phosphate <-> D-fructose 6-phosphate + glyceraldehyde 3-phosphate  (cytoplasm)
   Genes: TKL2 or TKL1
   MetaNetX MNXR124172

8. ribokinase (r_0969), EC 2.7.1.15
   ATP + D-ribose -> ADP + H+ + ribose-5-phosphate  (cytoplasm)
   Genes: RBK1
   Evidence: PMID 1964349
   KEGG R01051; MetaNetX MNXR103431
   Note: KEGG ID curated (PR #220)

9. D-Gluconate:NADP+ 5-oxidoreductase (r_4384), EC 1.1.1.-, 1.1.1.69
   H+ + NADPH + 5-dehydro-D-gluconate -> NADP(+) + D-gluconate  (cytoplasm)
   KEGG R01740; MetaNetX MNXR95065
   Note: added after the Biolog update (PR #149); rhea:23936;5-dehydro-D-gluconate_C Source

10. glucose 6-phosphate dehydrogenase (r_0466), EC 1.1.1.49
   D-glucose 6-phosphate + NADP(+) -> 6-O-phosphono-D-glucono-1,5-lactone + H+ + NADPH  (cytoplasm)
   Genes: ZWF1
   Evidence: PMID 2269430
   KEGG R00835; MetaNetX MNXR99907

11. 6-phosphogluconolactonase (r_0091), EC 3.1.1.31
   6-O-phosphono-D-glucono-1,5-lactone + H2O -> 6-phospho-D-gluconate + H+  (cytoplasm)
   Genes: SOL4 or SOL3
   Evidence: PMID 14454532
   KEGG R02035; MetaNetX MNXR102539

12. phosphogluconate dehydrogenase (r_0889), EC 1.1.1.44
   6-phospho-D-gluconate + NADP(+) -> CO2 + D-ribulose 5-phosphate + NADPH  (cytoplasm)
   Genes: GND2 or GND1
   Evidence: PMID 24626
   KEGG R01528; MetaNetX MNXR100389

13. ribulose 5-phosphate 3-epimerase (r_0984), EC 5.1.3.1
   D-ribulose 5-phosphate <-> D-xylulose 5-phosphate  (cytoplasm)
   Genes: RPE1
   Evidence: PMID 9032985
   KEGG R01529; MetaNetX MNXR104083

14. 6-phosphogluconate phosphatase (r_4567), EC 3.1.3.-, 3.1.3.2, 3.1.3.29
   6-phospho-D-gluconate + H2O -> phosphate + D-gluconate  (cytoplasm)
   MetaNetX MNXR123213
   Note: metabolites observed in metabolomics data (PR #156) | model.S(610,3928) curated (PR #222)